One subsystem of Model Exported from COBRA Toolbox (hongzhonglu/yeast_GEM_multi_omics_analysis), a genome-scale metabolic model of Saccharomyces cerevisiae S288C: 19 reactions and 11 genes.

1. acetyl-CoA ACP transacylase
   acetyl-CoA + ACP1 <-> acetyl-ACP + CoA  (cytoplasm)
   Genes: ACP1

2. acetyl-Coa carboxylase
   acetyl-CoA + ATP + bicarbonate -> ADP + H+ + malonyl-CoA + phosphate  (cytoplasm)
   Genes: HFA1

3. malonyl-CoA-ACP transacylase
   malonyl-CoA + ACP1 <-> carboxyacetyl-ACP + CoA  (cytoplasm)
   Genes: ACP1 and MCT1

4. acetyl-CoA carboxylase, reaction
   acetyl-CoA + ATP + bicarbonate -> ADP + H+ + malonyl-CoA + phosphate  (cytoplasm)
   Genes: BPL1 and ACC1

5. fatty-acyl-CoA synthase (n-C16:0CoA)
   acetyl-CoA + 21 H+ + 7 malonyl-CoA + 14 NADPH -> 7 CO2 + 7 CoA + 7 H2O + 14 NADP(+) + palmitoyl-CoA  (cytoplasm)
   Genes: FAS1 and FAS2

6. fatty-acyl-CoA synthase (n-C18:0CoA)
   acetyl-CoA + 24 H+ + 8 malonyl-CoA + 16 NADPH -> 8 CO2 + 8 CoA + 8 H2O + 16 NADP(+) + stearoyl-CoA  (cytoplasm)
   Genes: FAS1 and FAS2

7. fatty-acid--CoA ligase (dodecanoate), ER membrane
   CoA + ATP + laurate <-> lauroyl-CoA + AMP + diphosphate  (cytoplasm)
   Genes: FAA1

8. fatty-acid--CoA ligase (tetradecanoate), ER membrane
   CoA + ATP + myristate <-> myristoyl-CoA + AMP + diphosphate  (cytoplasm)
   Genes: FAA4 or FAA1

9. fatty-acid--CoA ligase (hexadecanoate), ER membrane
   CoA + ATP + palmitate <-> palmitoyl-CoA + AMP + diphosphate  (cytoplasm)
   Genes: FAA4 or FAA1

10. fatty-acid--CoA ligase (hexadecenoate), ER membrane
   CoA + ATP + palmitoleate <-> palmitoleoyl-CoA(4-) + AMP + diphosphate  (cytoplasm)
   Genes: FAA4 or FAA1

11. fatty-acid--CoA ligase (octadecanoate), ER membrane
   CoA + ATP + stearate <-> stearoyl-CoA + AMP + diphosphate  (cytoplasm)
   Genes: FAA4 or FAA1

12. fatty-acid--CoA ligase (octadecenoate), ER membrane
   CoA + ATP + oleate <-> oleoyl-CoA + AMP + diphosphate  (cytoplasm)
   Genes: FAA4 or FAA1

13. fatty-acid--CoA ligase (dodecanoate), lipid particle
   CoA + ATP + laurate <-> diphosphate + AMP + lauroyl-CoA  (cytoplasm)
   Genes: FAA1

14. fatty-acid--CoA ligase (tetradecanoate), lipid particle
   CoA + ATP + myristate <-> diphosphate + AMP + myristoyl-CoA  (cytoplasm)
   Genes: FAA4 or FAA1

15. fatty-acid--CoA ligase (hexadecanoate), lipid particle
   CoA + ATP + palmitate <-> diphosphate + AMP + palmitoyl-CoA  (cytoplasm)
   Genes: FAA4 or FAA1

16. fatty-acid--CoA ligase (hexadecenoate), lipid particle
   CoA + ATP + palmitoleate <-> diphosphate + AMP + palmitoleoyl-CoA(4-)  (cytoplasm)
   Genes: FAA4 or FAA1

17. fatty-acid--CoA ligase (octadecanoate), lipid particle
   CoA + ATP + stearate <-> diphosphate + AMP + stearoyl-CoA  (cytoplasm)
   Genes: FAA4 or FAA1

18. fatty-acid--CoA ligase (octadecenoate), lipid particle
   CoA + ATP + oleate <-> diphosphate + AMP + oleoyl-CoA  (cytoplasm)
   Genes: FAA4 or FAA1

19. long-chain-fatty-acid---CoA ligase
   ATP + CoA + (9Z,12Z)-octadecadienoate -> AMP + diphosphate + trans-2,cis-9-octadecadienoyl-CoA  (cytoplasm)
   Genes: FAA1 or FAA2 or FAA4 or FAA3
   Note: metabolites observed in metabolomics data (PR #156)

Genes: ACP1, HFA1, BPL1, ACC1, MCT1, FAS1, FAS2, FAA1, FAA4, FAA2, FAA3

Subsystem: Fatty acid biosynthesis